One subsystem of Model Exported from COBRA Toolbox (hongzhonglu/yeast_GEM_multi_omics_analysis), a genome-scale metabolic model of Saccharomyces cerevisiae S288C: 10 reactions and 12 genes.

reaction | equation | compartment | EC | gene rule | PMID
3,4-dihydroxy-2-butanone-4-phosphate synthase | D-ribulose 5-phosphate → 2-hydroxy-3-oxobutyl phosphate + formate + H+ | cytoplasm | - | RIB3 [YDR487C] | -
riboflavin synthase | 2-hydroxy-3-oxobutyl phosphate + 5-amino-6-(D-ribitylamino)uracil → 6,7-dimethyl-8-(1-D-ribityl)lumazine + H+ + 2 H2O + phosphate | cytoplasm | - | RIB4 [YOL143C] | -
riboflavin synthase | 2 6,7-dimethyl-8-(1-D-ribityl)lumazine + H+ → 5-amino-6-(D-ribitylamino)uracil + riboflavin | cytoplasm | - | RIB5 [YBR256C] | -
riboflavin-5-phosphate phosphohydrolase | FMN + H2O ⇌ phosphate + riboflavin | cytoplasm | - | DIA3 [YDL024C] | -
acid phosphatase (secreted) | FMN + H2O → phosphate + riboflavin | cytoplasm | - | PHO5 [YBR093C] or PHO11 [YAR071W] or PHO3 [YBR092C] or PHO12 [YHR215W] | -
FMN adenylyltransferase | ATP + FMN + H+ → diphosphate + FAD | cytoplasm | - | FAD1 [YDL045C] | -
GTP cyclohydrolase II | GTP + 3 H2O → 2,5-diamino-4-hydroxy-6-(5-phosphoribosylamino)pyrimidine + diphosphate + formate + 2 H+ | cytoplasm | - | RIB1 [YBL033C] | -
2,5-diamino-6-ribosylamino-4(3H)-pyrimidinone 5'-phosphate reductase (NADPH) | 2,5-diamino-4-hydroxy-6-(5-phosphoribosylamino)pyrimidine + H+ + NADPH → 2,5-diamino-6-(5-phosphono)ribitylamino-4(3H)-pyrimidinone + NADP(+) | cytoplasm | - | RIB7 [YBR153W] | -
2,5-diamino-6-ribitylamino-4(3H)-pyrimidinone 5'-phosphate deaminase | 2,5-diamino-6-(5-phosphono)ribitylamino-4(3H)-pyrimidinone + H+ + H2O → 5-amino-6-(5-phosphoribitylamino)uracil + ammonium | cytoplasm | - | RIB2 [YOL066C] | -
pyrimidine phosphatase | 5-amino-6-(5-phosphoribitylamino)uracil + H2O → 5-amino-6-(D-ribitylamino)uracil + phosphate | cytoplasm | - | - | -

Subsystem: Riboflavin metabolism